Carbon metabolism - Chlamydia trachomatis E/C599
KEGG pathway ctec01200
Organism: Chlamydia trachomatis E/C599 (Prokaryotes > Bacteria > Chlamydiota > Chlamydia)
Projected from a reference pathway through KEGG orthologs, so not all of it need apply to this organism.
Class: Pathway map

## Pentose phosphate pathway (Pentose phosphate cycle) (module M00004, complete in this genome)
Step 1: beta-D-Glucose 6-phosphate => D-Glucono-1,5-lactone 6-phosphate. beta-D-Glucose 6-phosphate + NADP+ <=> D-Glucono-1,5-lactone 6-phosphate + NADPH + H+ (R02736, EC 1.1.1.363, 1.1.1.49). Catalysed by glucose-6-phosphate 1-dehydrogenase: zwf (EC599_1871). Alternatively: beta-D-Glucose 6-phosphate + NAD+ <=> D-Glucono-1,5-lactone 6-phosphate + NADH + H+ (R10907, EC 1.1.1.363). Catalysed by glucose-6-phosphate 1-dehydrogenase: zwf.
Step 2: D-Glucono-1,5-lactone 6-phosphate => 6-Phospho-D-gluconate. D-Glucono-1,5-lactone 6-phosphate + H2O <=> 6-Phospho-D-gluconate (R02035, EC 3.1.1.31). Catalysed by 6-phosphogluconolactonase: devB (EC599_1881).
Step 3: 6-Phospho-D-gluconate => D-Ribulose 5-phosphate. 6-Phospho-D-gluconate + NADP+ <=> D-Ribulose 5-phosphate + CO2 + NADPH + H+ (R01528, EC 1.1.1.44). Catalysed by 6-phosphogluconate dehydrogenase: gnd (EC599_0661). Alternatively: 6-Phospho-D-gluconate + NAD+ <=> D-Ribulose 5-phosphate + CO2 + NADH + H+ (R10221, EC 1.1.1.343). Catalysed by 6-phosphogluconate dehydrogenase: gnd.
Step 4: D-Ribulose 5-phosphate <=> D-Xylulose 5-phosphate (R01529, EC 5.1.3.1). Catalysed by ribulose-phosphate 3-epimerase: araD (EC599_1241).
Step 5: From the product of step 3: D-Ribulose 5-phosphate <=> D-Ribose 5-phosphate. D-Ribose 5-phosphate <=> D-Ribulose 5-phosphate (R01056, EC 5.3.1.6). Catalysed by ribose 5-phosphate isomerase A: rpiA (EC599_2151).
Step 6: D-Ribose 5-phosphate + D-Xylulose 5-phosphate <=> Sedoheptulose 7-phosphate + D-Glyceraldehyde 3-phosphate. Sedoheptulose 7-phosphate + D-Glyceraldehyde 3-phosphate <=> D-Ribose 5-phosphate + D-Xylulose 5-phosphate (R01641, EC 2.2.1.1). Catalysed by transketolase: tktB (EC599_7891).
Step 7: Sedoheptulose 7-phosphate + D-Glyceraldehyde 3-phosphate <=> D-Erythrose 4-phosphate + D-Fructose 6-phosphate (R08575, EC 2.2.1.2). Catalysed by transaldolase: tal (EC599_3191).
Step 8: D-Erythrose 4-phosphate + D-Xylulose 5-phosphate <=> D-Fructose 6-phosphate + D-Glyceraldehyde 3-phosphate. D-Fructose 6-phosphate + D-Glyceraldehyde 3-phosphate <=> D-Erythrose 4-phosphate + D-Xylulose 5-phosphate (R01067, EC 2.2.1.1). Catalysed by transketolase: tktB.
Step 9: D-Fructose 6-phosphate <=> alpha-D-Glucose 6-phosphate. alpha-D-Glucose 6-phosphate <=> D-Fructose 6-phosphate (R13199, EC 5.3.1.9). Catalysed by glucose-6-phosphate isomerase: pgi (EC599_3891).
Step 10: alpha-D-Glucose 6-phosphate <=> beta-D-Glucose 6-phosphate (R02739, EC 5.3.1.9). Catalysed by glucose-6-phosphate isomerase: pgi.

## Glycolysis, core module involving three-carbon compounds (module M00002, complete in this genome)
Step 1: Glycerone phosphate <=> D-Glyceraldehyde 3-phosphate. D-Glyceraldehyde 3-phosphate <=> Glycerone phosphate (R01015, EC 5.3.1.1). Catalysed by triosephosphate isomerase (TIM): tpiS (EC599_3361).
Step 2: D-Glyceraldehyde 3-phosphate <=> 3-Phospho-D-glyceroyl phosphate. D-Glyceraldehyde 3-phosphate + Orthophosphate + NAD+ <=> 3-Phospho-D-glyceroyl phosphate + NADH + H+ (R01061, EC 1.2.1.12). Catalysed by glyceraldehyde 3-phosphate dehydrogenase (phosphorylating): gapA (EC599_5261).
Step 3: 3-Phospho-D-glyceroyl phosphate <=> 3-Phospho-D-glycerate. ATP + 3-Phospho-D-glycerate <=> ADP + 3-Phospho-D-glyceroyl phosphate (R01512, EC 2.7.2.3). Catalysed by phosphoglycerate kinase: pgk (EC599_7221).
Step 4: 3-Phospho-D-glycerate <=> 2-Phospho-D-glycerate. 2-Phospho-D-glycerate <=> 3-Phospho-D-glycerate (R01518, EC 5.4.2.11). Catalysed by 2,3-bisphosphoglycerate-dependent phosphoglycerate mutase: pgmA (EC599_7521).
Step 5: 2-Phospho-D-glycerate <=> Phosphoenolpyruvate. 2-Phospho-D-glycerate <=> Phosphoenolpyruvate + H2O (R00658, EC 4.2.1.11). Catalysed by enolase 1/2/3: eno (EC599_6081).
Step 6: Phosphoenolpyruvate => Pyruvate. ATP + Pyruvate <=> ADP + Phosphoenolpyruvate (R00200, EC 2.7.1.40). Catalysed by pyruvate kinase: pykF (EC599_3411).

## Reductive pentose phosphate cycle (Calvin cycle) (module M00165, partly present)
Step 1: CO2 + D-Ribulose 1,5-bisphosphate => 3-Phospho-D-glycerate. Reaction R00024. No gene is listed for this step.
Step 2: 3-Phospho-D-glycerate <=> 3-Phospho-D-glyceroyl phosphate. Reaction R01512 (pgk), as in step 3 of module M00002.
Step 3: 3-Phospho-D-glyceroyl phosphate <=> D-Glyceraldehyde 3-phosphate. Reaction R01061 (gapA), as in step 2 of module M00002.
Step 4: D-Glyceraldehyde 3-phosphate <=> Glycerone phosphate. Reaction R01015 (tpiS), as in step 1 of module M00002.
Step 5: D-Glyceraldehyde 3-phosphate + Glycerone phosphate <=> D-Fructose 1,6-bisphosphate. D-Fructose 1,6-bisphosphate <=> Glycerone phosphate + D-Glyceraldehyde 3-phosphate (R01068, EC 4.1.2.13). Catalysed by fructose-bisphosphate aldolase, class I: dhnA (EC599_2171).
Step 6: D-Fructose 1,6-bisphosphate => D-Fructose 6-phosphate. Reaction R00762. No gene is listed for this step.
Step 7: D-Fructose 6-phosphate + D-Glyceraldehyde 3-phosphate <=> D-Erythrose 4-phosphate + D-Xylulose 5-phosphate. Reaction R01067 (tktB), as in step 8 of module M00004.
Step 8: D-Erythrose 4-phosphate + Glycerone phosphate => Sedoheptulose 1,7-bisphosphate. Sedoheptulose 1,7-bisphosphate <=> Glycerone phosphate + D-Erythrose 4-phosphate (R01829, EC 4.1.2.13). Catalysed by fructose-bisphosphate aldolase, class I: dhnA.
Step 9: From the product of step 7: D-Erythrose 4-phosphate + D-Fructose 6-phosphate <=> Sedoheptulose 7-phosphate + D-Glyceraldehyde 3-phosphate. Reaction R08575 (tal), as in step 7 of module M00004.
Step 10: From the product of step 8: Sedoheptulose 1,7-bisphosphate => Sedoheptulose 7-phosphate. Reaction R01845. No gene is listed for this step.
Step 11: Sedoheptulose 7-phosphate + D-Glyceraldehyde 3-phosphate <=> D-Ribose 5-phosphate + D-Xylulose 5-phosphate. Reaction R01641 (tktB), as in step 6 of module M00004.
Step 12: D-Ribose 5-phosphate <=> D-Ribulose 5-phosphate. Reaction R01056 (rpiA), as in step 5 of module M00004.
Step 13: From the product of step 11: D-Xylulose 5-phosphate <=> D-Ribulose 5-phosphate. Reaction R01529 (araD), as in step 4 of module M00004.
Step 14: D-Ribulose 5-phosphate => D-Ribulose 1,5-bisphosphate. Reaction R01523. No gene is listed for this step.

## Further reactions
Acetyl-CoA => Malonyl-CoA. ATP + Acetyl-CoA + HCO3- <=> ADP + Orthophosphate + Malonyl-CoA (R00742, EC 6.4.1.2). Catalysed by acetyl-CoA carboxylase, biotin carboxylase subunit: accC (EC599_1271); acetyl-CoA carboxylase carboxyl transferase subunit alpha: accA (EC599_2711); acetyl-CoA carboxylase carboxyl transferase subunit beta: accD (EC599_2991); acetyl-CoA carboxylase biotin carboxyl carrier protein: accB (EC599_1261).
Fumarate <=> (S)-Malate. (S)-Malate <=> Fumarate + H2O (R01082, EC 4.2.1.2). Catalysed by fumarate hydratase, class II: fumC (EC599_9001).
Oxaloacetate <=> (S)-Malate. (S)-Malate + NAD+ <=> Oxaloacetate + NADH + H+ (R00342, EC 1.1.1.37). Catalysed by malate dehydrogenase: mdhC (EC599_3871).
Succinate <=> Succinyl-CoA. ATP + Succinate + CoA <=> ADP + Orthophosphate + Succinyl-CoA (R00405, EC 6.2.1.5). Catalysed by succinyl-CoA synthetase alpha subunit: sucD (EC599_8661); succinyl-CoA synthetase beta subunit: sucC (EC599_8651).
D-Fructose 6-phosphate => D-Fructose 1,6-bisphosphate. ATP + D-Fructose 6-phosphate <=> ADP + D-Fructose 1,6-bisphosphate (R00756, EC 2.7.1.11). Catalysed by 6-phosphofructokinase 1: pfkA (EC599_2071).
Glycine => L-Serine. 5,10-Methylenetetrahydrofolate + Glycine + H2O <=> Tetrahydrofolate + L-Serine (R00945, EC 2.1.2.1). Catalysed by glycine hydroxymethyltransferase: glyA (EC599_4461).
Glycine => Ammonia. Glycine + Tetrahydrofolate + NAD+ <=> 5,10-Methylenetetrahydrofolate + Ammonia + CO2 + NADH + H+ (R01221, EC 1.4.1.27). Catalysed by dihydrolipoyl dehydrogenase: lpdA (EC599_5781); glycine cleavage system H protein: gcsH (EC599_2881).
10-Formyltetrahydrofolate => 5,10-Methenyltetrahydrofolate. 5,10-Methenyltetrahydrofolate + H2O <=> 10-Formyltetrahydrofolate + H+ (R01655, EC 3.5.4.9). Catalysed by methylenetetrahydrofolate dehydrogenase (NADP+) / methenyltetrahydrofolate cyclohydrolase: folD (EC599_0811).
5,10-Methenyltetrahydrofolate => 5,10-Methylenetetrahydrofolate. 5,10-Methylenetetrahydrofolate + NADP+ <=> 5,10-Methenyltetrahydrofolate + NADPH (R01220, EC 1.5.1.5). Catalysed by methylenetetrahydrofolate dehydrogenase (NADP+) / methenyltetrahydrofolate cyclohydrolase: folD.
Dihydrolipoylprotein => Lipoylprotein. Dihydrolipoylprotein + NAD+ <=> Lipoylprotein + NADH + H+ (R03815, EC 1.8.1.4). Catalysed by dihydrolipoyl dehydrogenase: lpdA.
Pyruvate => Acetyl-CoA. Pyruvate + CoA + NAD+ <=> Acetyl-CoA + CO2 + NADH + H+ (R00209, EC 1.2.1.104). Catalysed by pyruvate dehydrogenase E1 component subunit alpha: pdhA (EC599_2501); pyruvate dehydrogenase E1 component subunit beta: pdhB (EC599_2511); dihydrolipoyl dehydrogenase: lpdA; pyruvate dehydrogenase E2 component (dihydrolipoyllysine-residue acetyltransferase): pdhC (EC599_2521).
2-Oxoglutarate => Succinyl-CoA. 2-Oxoglutarate + CoA + NAD+ <=> Succinyl-CoA + CO2 + NADH + H+ (R08549, EC 1.2.1.105). Catalysed by 2-oxoglutarate dehydrogenase E1 component: sucA (EC599_0561); dihydrolipoyl dehydrogenase: lpdA; 2-oxoglutarate dehydrogenase E2 component (dihydrolipoamide succinyltransferase): sucB (EC599_0571), sucB_1 (EC599_4121).
alpha-D-Glucose 6-phosphate <=> beta-D-Fructose 6-phosphate (R02740, EC 5.3.1.9). Catalysed by glucose-6-phosphate isomerase: pgi.

## Modules complete in this genome
Glycolysis, core module involving three-carbon compounds (M00002)
Pentose phosphate pathway (Pentose phosphate cycle) (M00004)
Pentose phosphate pathway, oxidative phase, glucose-6P => ribulose-5P (M00006)
Pentose phosphate pathway, non-oxidative phase, fructose-6P => ribose-5P (M00007)
Pyruvate oxidation, pyruvate => acetyl-CoA (M00307)
